One subsystem of E. coli iJR904 (bioasp/meneco-pp), a genome-scale metabolic model of an organism or community that the file does not name: 6 reactions.
The model file names no subsystems; reactions are grouped by the subsystem or pathway that their identifiers have in BiGG, VMH, KEGG or MetaCyc, so a group may be only a fragment of its pathway.

1. Aminomethyltransferase, EC 2.1.2.10
   5-Formyltetrahydrofolate + H+ => 5,10-Methenyltetrahydrofolate + H2O  (cytosol)

2. Methenyltetrahydrofolate cyclohydrolase, EC 1.5.1.15, 3.5.4.9
   H2O + 5,10-Methenyltetrahydrofolate <=> 10-Formyltetrahydrofolate + H+  (cytosol)

3. Formyltetrahydrofolate deformylase, EC 3.5.1.10
   10-Formyltetrahydrofolate + H2O => H+ + 5,6,7,8-Tetrahydrofolate + Formate  (cytosol)

4. Glycine Cleavage System, EC 1.4.4.2, 1.8.1.4, 2.1.2.10
   Glycine + NAD+ + 5,6,7,8-Tetrahydrofolate => CO2 + 5,10-Methylenetetrahydrofolate + Ammonium + NADH  (cytosol)

5. Methylenetetrahydrofolate dehydrogenase (NADP), EC 1.5.1.5
   5,10-Methylenetetrahydrofolate + NADP+ <=> 5,10-Methenyltetrahydrofolate + NADPH  (cytosol)

6. 5,10-methylenetetrahydrofolate reductase (NADH), EC 1.5.1.20
   2 H+ + 5,10-Methylenetetrahydrofolate + NADH => NAD+ + 5-Methyltetrahydrofolate  (cytosol)

Subsystem: Folate Metabolism